e_coli_core_20260119_7314 (ranaabarghout/kinGEMs): Transport
Organism: Escherichia coli str. K-12 substr. MG1655
18 reactions and 30 genes.
The model file names no subsystems; reactions are grouped by the subsystem or pathway that their identifiers have in BiGG, VMH, KEGG or MetaCyc, so a group may be only a fragment of its pathway.

reaction | equation | compartment | EC | gene rule | PMID
D-glucose transport via PEP:Pyr PTS | D-Glucose [extracellular space] + Phosphoenolpyruvate [cytosol] => D-Glucose 6-phosphate [cytosol] + Pyruvate [cytosol] | several | - | (crr [b2417] and ptsG [b1101] and ptsH [b2415] and ptsI [b2416]) or (manX [b1817] and manY [b1818] and manZ [b1819] and ptsH [b2415] and ptsI [b2416]) or (crr [b2417] and malX [b1621] and ptsH [b2415] and ptsI [b2416]) | -
PYRt2_reverse | H+ [cytosol] + Pyruvate [cytosol] => H+ [extracellular space] + Pyruvate [extracellular space] | several | - | - | -
L-glutamine transport via ABC system | ATP [cytosol] + L-Glutamine [extracellular space] + H2O [cytosol] => ADP [cytosol] + L-Glutamine [cytosol] + H+ [cytosol] + Phosphate [cytosol] | several | 3.6.3.21 | glnH [b0811] and glnP [b0810] and glnQ [b0809] | -
AKGt2r_reverse | 2-Oxoglutarate [cytosol] + H+ [cytosol] => 2-Oxoglutarate [extracellular space] + H+ [extracellular space] | several | - | kgtP [b2587] | -
PIt2r_reverse | H+ [cytosol] + Phosphate [cytosol] => H+ [extracellular space] + Phosphate [extracellular space] | several | - | pitB [b2987] or pitA [b3493] | -
ACALDt_reverse | Acetaldehyde [cytosol] => Acetaldehyde [extracellular space] | several | - | none (spontaneous) | -
ACt2r_reverse | Acetate [cytosol] + H+ [cytosol] => Acetate [extracellular space] + H+ [extracellular space] | several | - | - | -
ATPS4r_reverse | ATP [cytosol] + H2O [cytosol] + 3 H+ [cytosol] => ADP [cytosol] + 4 H+ [extracellular space] + Phosphate [cytosol] | several | - | (atpF [b3736] and atpE [b3737] and atpB [b3738] and atpC [b3731] and atpD [b3732] and atpG [b3733] and atpA [b3734] and atpH [b3735]) or (atpF [b3736] and atpE [b3737] and atpB [b3738] and atpC [b3731] and atpD [b3732] and atpG [b3733] and atpA [b3734] and atpH [b3735] and atpI [b3739]) | -
CO2t_reverse | CO2 [cytosol] => CO2 [extracellular space] | several | - | none (spontaneous) | -
D_LACt2_reverse | H+ [cytosol] + D-Lactate [cytosol] => H+ [extracellular space] + D-Lactate [extracellular space] | several | - | glcA [b2975] or lldP [b3603] | -
ETOHt2r_reverse | Ethanol [cytosol] + H+ [cytosol] => Ethanol [extracellular space] + H+ [extracellular space] | several | - | - | -
H2Ot_reverse | H2O [cytosol] => H2O [extracellular space] | several | - | aqpZ [b0875] (can also be spontaneous) | -
NH4t_reverse | Ammonium [cytosol] => Ammonium [extracellular space] | several | - | amtB [b0451] (can also be spontaneous) | -
O2t_reverse | O2 [cytosol] => O2 [extracellular space] | several | - | none (spontaneous) | -
Formate transport in via proton symport | Formate [extracellular space] + H+ [extracellular space] => Formate [cytosol] + H+ [cytosol] | several | - | focA [b0904] or focB [b2492] | -
FORt_reverse | Formate [cytosol] => Formate [extracellular space] | several | - | focA [b0904] or focB [b2492] | -
L glutamate transport via proton symport  reversible | L-Glutamate [extracellular space] + H+ [extracellular space] => L-Glutamate [cytosol] + H+ [cytosol] | several | - | gltP [b4077] | -
GLUt2r_reverse | L-Glutamate [cytosol] + H+ [cytosol] => L-Glutamate [extracellular space] + H+ [extracellular space] | several | - | gltP [b4077] | -

Genes: focA, focB, crr, ptsG, ptsH, ptsI, manX, manY, manZ, malX, glnH, glnP, glnQ, gltP, kgtP, pitB, pitA, atpF, atpE, atpB, atpC, atpD, atpG, atpA, atpH, atpI, glcA, lldP, aqpZ, amtB